Cardiolipin Biosynthesis CL(22:6(4Z,7Z,10Z,13Z,16Z,19Z)/20:4(5Z,8Z,11Z,14Z)/18:1(9Z)/20:2(11Z,14Z)) (SMP0337162)

Organism: Mus musculus
Category: Metabolite Pathway / Metabolic

Summary
Cardiolipin (CL) is an important component of the inner mitochondrial membrane where it constitutes about 20% of the total lipid composition. It is essential for the optimal function of numerous enzymes that are involved in mitochondrial energy metabolism (Wikipedia). Cardiolipin biosynthesis occurs mainly in the mitochondria, but there also exists an alternative synthesis route for CDP-diacylglycerol that takes place in the endoplasmic reticulum. This second route may supplement this pathway. All membrane-localized enzymes are coloured dark green in the image. First, dihydroxyacetone phosphate (or glycerone phosphate) from glycolysis is used by the cytosolic enzyme glycerol-3-phosphate dehydrogenase [NAD(+)] to synthesize sn-glycerol 3-phosphate. Second, the mitochondrial outer membrane enzyme glycerol-3-phosphate acyltransferase esterifies an acyl-group to the sn-1 position of sn-glycerol 3-phosphate to form 1-acyl-sn-glycerol 3-phosphate (lysophosphatidic acid or LPA). Third, the enzyme 1-acyl-sn-glycerol-3-phosphate acyltransferase converts LPA into phosphatidic acid (PA or 1,2-diacyl-sn-glycerol 3-phosphate) by esterifying an acyl-group to the sn-2 position of the glycerol backbone. PA is then transferred to the inner mitochondrial membrane to continue cardiolipin synthesis. Fourth, magnesium-dependent phosphatidate cytidylyltransferase catalyzes the conversion of PA into CDP-diacylglycerol. Fifth, CDP-diacylglycerol--glycerol-3-phosphate 3-phosphatidyltransferase synthesizes phosphatidylglycerophosphate (PGP). Sixth, phosphatidylglycerophosphatase and protein-tyrosine phosphatase dephosphorylates PGP to form phosphatidylglycerol (PG). Last, cardiolipin synthase catalyzes the synthesis of cardiolipin by transferring a phosphatidyl group from a second CDP-diacylglycerol to PG. It requires a divalent metal cation cofactor.

References
PMID 3027100, PMID 3755721, PMID 3015943, PMID 1721057, PMID 16682971, PMID 16141072